Ubiquinone and other terpenoid-quinone biosynthesis - Burkholderia oklahomensis C6786
KEGG pathway boc00130
Organism: Burkholderia oklahomensis C6786 (Prokaryotes > Bacteria > Betaproteobacteria > Burkholderia)
Projected from a reference pathway through KEGG orthologs, so not all of it need apply to this organism.
Class: Metabolism > Metabolism of cofactors and vitamins

Ubiquinone biosynthesis, prokaryotes, chorismate (+ polyprenyl-PP) => ubiquinol (module M00117, complete in this genome)
1) Chorismate <=> 4-Hydroxybenzoate. 4-Hydroxybenzoate + Pyruvate <=> Chorismate (R01302, EC 4.1.3.40). Catalysed by chorismate lyase: BG90_504.
2) 4-Hydroxybenzoate + all-trans-Polyprenyl diphosphate => 4-Hydroxy-3-polyprenylbenzoate. all-trans-Polyprenyl diphosphate + 4-Hydroxybenzoate <=> 4-Hydroxy-3-polyprenylbenzoate + Diphosphate (R05000, EC 2.5.1.39). Catalysed by 4-hydroxybenzoate polyprenyltransferase: ubiA (BG90_2206).
3) 4-Hydroxy-3-polyprenylbenzoate => 2-Polyprenylphenol. 2-Polyprenylphenol + CO2 <=> 4-Hydroxy-3-polyprenylbenzoate (R04985, EC 4.1.1.98). Catalysed by 4-hydroxy-3-polyprenylbenzoate decarboxylase: BG90_2443; flavin prenyltransferase: BG90_1956.
4) 2-Polyprenylphenol => 2-Polyprenyl-6-hydroxyphenol. 2-Polyprenylphenol + NADPH + H+ + Oxygen <=> 2-Polyprenyl-6-hydroxyphenol + NADP+ + H2O (R08768, EC 1.14.13.240). Catalysed by 2-polyprenylphenol 6-hydroxylase: BG90_1973.
5) 2-Polyprenyl-6-hydroxyphenol => 2-Polyprenyl-6-methoxyphenol. 2-Polyprenyl-6-hydroxyphenol + S-Adenosyl-L-methionine <=> 2-Polyprenyl-6-methoxyphenol + S-Adenosyl-L-homocysteine (R08769, EC 2.1.1.222). Catalysed by 2-polyprenyl-6-hydroxyphenyl methylase / 3-demethylubiquinone-9 3-methyltransferase: ubiG (BG90_2564).
6) 2-Polyprenyl-6-methoxyphenol => 2-Methoxy-6-all-trans-polyprenyl-1,4-benzoquinol. 2-Polyprenyl-6-methoxyphenol + Oxygen <=> 2-Methoxy-6-all-trans-polyprenyl-1,4-benzoquinol + H2O (R12658, EC 1.14.13.-). Catalysed by 2-octaprenyl-6-methoxyphenol hydroxylase: BG90_2170.
7) 2-Methoxy-6-all-trans-polyprenyl-1,4-benzoquinol => 5-Methoxy-2-methyl-3-(all-trans-polyprenyl)benzene-1,4-diol. S-Adenosyl-L-methionine + 2-Methoxy-6-all-trans-polyprenyl-1,4-benzoquinol <=> S-Adenosyl-L-homocysteine + 5-Methoxy-2-methyl-3-(all-trans-polyprenyl)benzene-1,4-diol (R09737, EC 2.1.1.201). Catalysed by demethylmenaquinone methyltransferase / 2-methoxy-6-polyprenyl-1,4-benzoquinol methylase: BG90_956.
8) 5-Methoxy-2-methyl-3-(all-trans-polyprenyl)benzene-1,4-diol => 3-Demethylubiquinol. 5-Methoxy-2-methyl-3-(all-trans-polyprenyl)benzene-1,4-diol + Reduced acceptor + Oxygen <=> 3-Demethylubiquinol + Acceptor + H2O (R12067, EC 1.14.99.60). Catalysed by 3-demethoxyubiquinol 3-hydroxylase: BG90_2004.
9) 3-Demethylubiquinol => Ubiquinol. S-Adenosyl-L-methionine + 3-Demethylubiquinol <=> S-Adenosyl-L-homocysteine + Ubiquinol (R12657, EC 2.1.1.64). Catalysed by 2-polyprenyl-6-hydroxyphenyl methylase / 3-demethylubiquinone-9 3-methyltransferase: ubiG.

Ubiquinone biosynthesis, O2-independent, prokaryotes, chorismate (+ polyprenyl-PP) => ubiquinol (module M00989, complete in this genome)
1) Chorismate <=> 4-Hydroxybenzoate. Reaction R01302 (BG90_504), as in step 1 of module M00117.
2) 4-Hydroxybenzoate + all-trans-Polyprenyl diphosphate => 4-Hydroxy-3-polyprenylbenzoate. Reaction R05000 (ubiA), as in step 2 of module M00117.
3) 4-Hydroxy-3-polyprenylbenzoate => 2-Polyprenylphenol. Reaction R04985 (BG90_2443, BG90_1956), as in step 3 of module M00117.
4) 2-Polyprenylphenol => 2-Polyprenyl-6-hydroxyphenol. 2-Polyprenylphenol + Prephenate + Acceptor <=> 2-Polyprenyl-6-hydroxyphenol + Phenylpyruvate + CO2 + Reduced acceptor (R13439, EC 1.97.1.15). Catalysed by 2-(all-trans-polyprenyl)phenol 6-hydroxylase (prephenate) UbiU: BG90_2736; 2-(all-trans-polyprenyl)phenol 6-hydroxylase (prephenate) UbiV: BG90_2737.
5) 2-Polyprenyl-6-hydroxyphenol => 2-Polyprenyl-6-methoxyphenol. Reaction R08769 (ubiG), as in step 5 of module M00117.
6) 2-Polyprenyl-6-methoxyphenol => 2-Methoxy-6-all-trans-polyprenyl-1,4-benzoquinol. 2-Polyprenyl-6-methoxyphenol + Prephenate + Acceptor <=> 2-Methoxy-6-all-trans-polyprenyl-1,4-benzoquinol + Phenylpyruvate + CO2 + Reduced acceptor (R13440, EC 1.97.1.15). Catalysed by 2-(all-trans-polyprenyl)phenol 6-hydroxylase (prephenate) UbiU: BG90_2736; 2-(all-trans-polyprenyl)phenol 6-hydroxylase (prephenate) UbiV: BG90_2737.
7) 2-Methoxy-6-all-trans-polyprenyl-1,4-benzoquinol => 5-Methoxy-2-methyl-3-(all-trans-polyprenyl)benzene-1,4-diol. Reaction R09737 (BG90_956), as in step 7 of module M00117.
8) 5-Methoxy-2-methyl-3-(all-trans-polyprenyl)benzene-1,4-diol => 3-Demethylubiquinol. 5-Methoxy-2-methyl-3-(all-trans-polyprenyl)benzene-1,4-diol + Prephenate + Acceptor <=> 3-Demethylubiquinol + Phenylpyruvate + CO2 + Reduced acceptor (R13441, EC 1.97.1.15). Catalysed by 2-(all-trans-polyprenyl)phenol 6-hydroxylase (prephenate) UbiU: BG90_2736; 2-(all-trans-polyprenyl)phenol 6-hydroxylase (prephenate) UbiV: BG90_2737.
9) 3-Demethylubiquinol => Ubiquinol. Reaction R12657 (ubiG), as in step 9 of module M00117.

Further reactions
- Chorismate <=> Isochorismate (R01717, EC 5.4.4.2). Catalysed by salicylate biosynthesis isochorismate synthase: BG90_5909.
- Demethylmenaquinol => Menaquinol. Demethylmenaquinol + S-Adenosyl-L-methionine <=> Menaquinol + S-Adenosyl-L-homocysteine (R09736, EC 2.1.1.163). Catalysed by demethylmenaquinone methyltransferase / 2-methoxy-6-polyprenyl-1,4-benzoquinol methylase: BG90_956.
- Phylloquinone => Phylloquinol. Phylloquinone + NADH + H+ <=> Phylloquinol + NAD+ (R03816, EC 1.6.5.2). Catalysed by NAD(P)H dehydrogenase (quinone): BG90_1757, wrbA (BG90_3626).
- Links 2-Polyprenyl-3-methyl-6-methoxy-1,4-benzoquinone and 2-Polyprenyl-3-methyl-5-hydroxy-6-methoxy-1,4-benzoquinone. 2-Polyprenyl-3-methyl-6-methoxy-1,4-benzoquinone + Reduced acceptor + Oxygen <=> 2-Polyprenyl-3-methyl-5-hydroxy-6-methoxy-1,4-benzoquinone + Acceptor + H2O (R08775, EC 1.14.13.-). Catalysed by 3-demethoxyubiquinol 3-hydroxylase: BG90_2004.
- Menaquinone => Menaquinol. Menaquinone + H+ + NADH <=> Menaquinol + NAD+ (R02964, EC 1.6.5.2). Catalysed by NAD(P)H dehydrogenase (quinone): BG90_1757, wrbA.
- 3-(4-Hydroxyphenyl)pyruvate => Homogentisate. 3-(4-Hydroxyphenyl)pyruvate + Oxygen <=> Homogentisate + CO2 (R02521, EC 1.13.11.27). Catalysed by 4-hydroxyphenylpyruvate dioxygenase: hppD (BG90_1763).
- 2-Polyprenyl-6-methoxyphenol + Oxygen <=> 2-Polyprenyl-6-methoxy-1,4-benzoquinone + H2O (R08773, EC 1.14.13.-). Catalysed by 2-octaprenyl-6-methoxyphenol hydroxylase: BG90_2170.
- 2-Polyprenyl-6-methoxy-1,4-benzoquinone + S-Adenosyl-L-methionine <=> 2-Polyprenyl-3-methyl-6-methoxy-1,4-benzoquinone + S-Adenosyl-L-homocysteine (R08774). Catalysed by demethylmenaquinone methyltransferase / 2-methoxy-6-polyprenyl-1,4-benzoquinol methylase: BG90_956.

Other genes on the map
- BG90_2738: SCP-2 sterol transfer family protein [K24843]

Modules complete in this genome
- Ubiquinone biosynthesis, prokaryotes, chorismate (+ polyprenyl-PP) => ubiquinol (M00117)
- Ubiquinone biosynthesis, O2-independent, prokaryotes, chorismate (+ polyprenyl-PP) => ubiquinol (M00989)
